Path2Models BMID000000142516: Aminobenzoate degradation
Organism: Thermus thermophilus JL-18
5 reactions and 5 genes.
The model assigns no subsystems; reactions are grouped by the KEGG pathway of their KEGG reaction, so a group may be only a fragment of its pathway. Arrows are two-way because the pipeline did not curate directions.

1. (S)-3-Hydroxybutanoyl-CoA hydro-lyase, EC 4.2.1.-, 4.2.1.116, 4.2.1.17, 4.2.1.55
   H2O + crotonoyl-CoA(4-) <-> (S)-3-hydroxybutanoyl-CoA(4-)  (intracellular)
   Genes: TtJL18_0185 or TtJL18_0613
   KEGG R03026

2. 4-Nitrophenyl phosphate phosphohydrolase, EC 3.1.3.1, 3.1.3.2, 3.1.3.41
   H2O + 4-nitrophenyl phosphate <-> H(+) + 4-nitrophenolate + phosphate  (intracellular)
   Genes: TtJL18_2238
   KEGG R03024

3. Anthranilate,NADH:oxygen oxidoreductase (1,2-hydroxylating, deaminating, decarboxylating), EC 1.14.12.1
   3 H(+) + NADH(2-) + anthranilate + dioxygen <-> CO(2) + NH4(+) + catechol + NAD(+)  (intracellular)
   Genes: TtJL18_1939
   KEGG R00823

4. Anthranilate,NADPH:oxygen oxidoreductase (1,2-hydroxylating, deaminating, decarboxylating), EC 1.14.12.1
   3 H(+) + anthranilate + dioxygen + NADPH <-> CO(2) + NH4(+) + catechol + NADP(+)  (intracellular)
   Genes: TtJL18_1939
   KEGG R00825

5. Benzoyl phosphate phosphohydrolase, EC 3.6.1.7
   H2O + Benzoyl phosphate <-> 2 H(+) + benzoate + phosphate  (intracellular)
   Genes: TtJL18_1508
   KEGG R01421

Genes: TtJL18_0185, TtJL18_0613, TtJL18_2238, TtJL18_1939, TtJL18_1508